Pathway: Metabolic pathways - Robbsia andropogonis (part 2 of 4)
KEGG pathway rand01100
Organism: Robbsia andropogonis (Prokaryotes > Bacteria > Betaproteobacteria > Robbsia)
Derived from the reference map by orthology, which does not show that the pathway is active here.
Only part of this genome's gene assignments is listed here.

[Tryptophan biosynthesis, chorismate => tryptophan (module M00023, complete in this genome)]
(1) Chorismate <=> Anthranilate. Chorismate + Ammonia <=> Anthranilate + Pyruvate + H2O (R00985, EC 4.1.3.27). Catalysed by anthranilate synthase component I: trpE (ACQUFY_03590). Alternatively: Chorismate + L-Glutamine <=> Anthranilate + Pyruvate + L-Glutamate (R00986, EC 4.1.3.27). Catalysed by anthranilate synthase component I: trpE.
(2) Anthranilate <=> N-(5-Phospho-D-ribosyl)anthranilate. Reaction R01073.
(3) N-(5-Phospho-D-ribosyl)anthranilate <=> 1-(2-Carboxyphenylamino)-1-deoxy-D-ribulose 5-phosphate. Reaction R03509.
(4) 1-(2-Carboxyphenylamino)-1-deoxy-D-ribulose 5-phosphate <=> Indoleglycerol phosphate. Reaction R03508.
(5) Indoleglycerol phosphate <=> L-Tryptophan. L-Serine + Indoleglycerol phosphate <=> L-Tryptophan + D-Glyceraldehyde 3-phosphate + H2O (R02722, EC 4.2.1.20). Catalysed by tryptophan synthase alpha chain: trpA (ACQUFY_06940).

[Phenylalanine biosynthesis, chorismate => phenylpyruvate => phenylalanine (module M00024, complete in this genome)]
(1) Chorismate <=> Prephenate (R01715, EC 5.4.99.5). Catalysed by chorismate mutase / prephenate dehydratase: pheA (ACQUFY_13175).
(2) Prephenate <=> Phenylpyruvate. Prephenate <=> Phenylpyruvate + H2O + CO2 (R01373, EC 4.2.1.51). Catalysed by chorismate mutase / prephenate dehydratase: pheA.
(3) Phenylpyruvate <=> L-Phenylalanine. L-Phenylalanine + 2-Oxoglutarate <=> Phenylpyruvate + L-Glutamate (R00694, EC 2.6.1.57, 2.6.1.9). Catalysed by histidinol-phosphate aminotransferase: hisC; aromatic-amino-acid transaminase: ACQUFY_15195.

[Adenine ribonucleotide biosynthesis, IMP => ADP,ATP (module M00049, complete in this genome)]
(1) IMP <=> N6-(1,2-Dicarboxyethyl)-AMP. Reaction R01135.
(2) N6-(1,2-Dicarboxyethyl)-AMP <=> AMP. N6-(1,2-Dicarboxyethyl)-AMP <=> Fumarate + AMP (R01083, EC 4.3.2.2). Catalysed by adenylosuccinate lyase: purB.
(3) AMP <=> ADP. ATP + AMP <=> 2 ADP (R00127, EC 2.7.4.3). Catalysed by adenylate kinase: adk (ACQUFY_13840).
(4) ADP <=> ATP. ATP + NDP <=> ADP + Nucleoside triphosphate (R00331, EC 2.7.4.6). Catalysed by nucleoside-diphosphate kinase: ndk.

[CMP-KDO biosynthesis, ribulose-5P => CMP-KDO (module M00063, complete in this genome)]
(1) D-Ribulose 5-phosphate <=> D-Arabinose 5-phosphate. Reaction R01530.
(2) D-Arabinose 5-phosphate <=> 3-Deoxy-D-manno-octulosonate 8-phosphate. 3-Deoxy-D-manno-octulosonate 8-phosphate + Orthophosphate <=> Phosphoenolpyruvate + D-Arabinose 5-phosphate + H2O (R03254, EC 2.5.1.55). Catalysed by 2-dehydro-3-deoxyphosphooctonate aldolase (KDO 8-P synthase): kdsA (ACQUFY_08775).
(3) 3-Deoxy-D-manno-octulosonate 8-phosphate <=> 3-Deoxy-D-manno-octulosonate. Reaction R03350.
(4) 3-Deoxy-D-manno-octulosonate <=> CMP-3-deoxy-D-manno-octulosonate. CTP + 3-Deoxy-D-manno-octulosonate <=> Diphosphate + CMP-3-deoxy-D-manno-octulosonate (R03351, EC 2.7.7.38). Catalysed by 3-deoxy-manno-octulosonate cytidylyltransferase (CMP-KDO synthetase): kdsB (ACQUFY_13835).

[Glutathione biosynthesis, glutamate => glutathione (module M00118, complete in this genome)]
(1) L-Glutamate <=> gamma-L-Glutamyl-L-cysteine. ATP + L-Glutamate + L-Cysteine <=> ADP + Orthophosphate + gamma-L-Glutamyl-L-cysteine (R00894, EC 6.3.2.2). Catalysed by glutamate---cysteine ligase: gshA (ACQUFY_00625), gshA (ACQUFY_15750).
(2) gamma-L-Glutamyl-L-cysteine <=> Glutathione. ATP + gamma-L-Glutamyl-L-cysteine + Glycine <=> ADP + Orthophosphate + Glutathione (R00497, EC 6.3.2.3). Catalysed by glutathione synthase: gshB (ACQUFY_15745).

[dTDP-L-Rha biosynthesis, Glc-1P => dTDP-L-Rha (module M00793, complete in this genome)]
(1) D-Glucose 1-phosphate <=> dTDP-glucose. Reaction R02328.
(2) dTDP-glucose <=> dTDP-4-oxo-6-deoxy-D-glucose. dTDP-glucose <=> dTDP-4-oxo-6-deoxy-D-glucose + H2O (R06513, EC 4.2.1.46). Catalysed by dTDP-glucose 4,6-dehydratase: rfbB (ACQUFY_01235).
(3) dTDP-4-oxo-6-deoxy-D-glucose <=> dTDP-4-dehydro-beta-L-rhamnose. Reaction R06514.
(4) dTDP-4-dehydro-beta-L-rhamnose <=> dTDP-L-rhamnose. dTDP-L-rhamnose + NADP+ <=> dTDP-4-dehydro-beta-L-rhamnose + NADPH + H+ (R02777, EC 1.1.1.133). Catalysed by dTDP-4-dehydrorhamnose reductase: rfbD (ACQUFY_05165).

[Proline degradation, proline => glutamate (module M00970, complete in this genome)]
(1) L-Proline <=> (S)-1-Pyrroline-5-carboxylate. L-Proline + Quinone <=> (S)-1-Pyrroline-5-carboxylate + Hydroquinone (R01253, EC 1.5.5.2). Catalysed by RHH-type transcriptional regulator, proline utilization regulon repressor / proline dehydrogenase / delta 1-pyrroline-5-carboxylate dehydrogenase: putA (ACQUFY_00410).
(2) (S)-1-Pyrroline-5-carboxylate <=> L-Glutamate 5-semialdehyde. L-Glutamate 5-semialdehyde <=> (S)-1-Pyrroline-5-carboxylate + H2O (R03314). Non-enzymatic.
(3) L-Glutamate 5-semialdehyde <=> L-Glutamate. L-Glutamate 5-semialdehyde + NADP+ + H2O <=> L-Glutamate + NADPH + H+ (R13148, EC 1.2.1.88). Catalysed by RHH-type transcriptional regulator, proline utilization regulon repressor / proline dehydrogenase / delta 1-pyrroline-5-carboxylate dehydrogenase: putA.

[Pentose phosphate pathway (Pentose phosphate cycle) (module M00004, partly present)]
(1) beta-D-Glucose 6-phosphate <=> D-Glucono-1,5-lactone 6-phosphate. Reaction R02736 (zwf), as in step 1 of module M00006. Alternatively: Reaction R10907 (zwf), as in step 1 of module M00006.
(2) D-Glucono-1,5-lactone 6-phosphate <=> 6-Phospho-D-gluconate. Reaction R02035 (pgl), as in step 2 of module M00006.
(3) 6-Phospho-D-gluconate <=> D-Ribulose 5-phosphate. Reaction R01528 (gndA), as in step 3 of module M00006. Alternatively: Reaction R10221 (gndA), as in step 3 of module M00006.
(4) D-Ribulose 5-phosphate <=> D-Xylulose 5-phosphate. Reaction R01529.
(5) From the product of step 3: D-Ribulose 5-phosphate <=> D-Ribose 5-phosphate. D-Ribose 5-phosphate <=> D-Ribulose 5-phosphate (R01056, EC 5.3.1.6). Catalysed by ribose 5-phosphate isomerase A: rpiA (ACQUFY_07430).
(6) D-Ribose 5-phosphate + D-Xylulose 5-phosphate <=> Sedoheptulose 7-phosphate + D-Glyceraldehyde 3-phosphate. Reaction R01641.
(7) Sedoheptulose 7-phosphate + D-Glyceraldehyde 3-phosphate <=> D-Erythrose 4-phosphate + D-Fructose 6-phosphate (R08575, EC 2.2.1.2). Catalysed by transaldolase: tal (ACQUFY_12635).
(8) D-Erythrose 4-phosphate + D-Xylulose 5-phosphate <=> D-Fructose 6-phosphate + D-Glyceraldehyde 3-phosphate. Reaction R01067.
(9) D-Fructose 6-phosphate <=> alpha-D-Glucose 6-phosphate. alpha-D-Glucose 6-phosphate <=> D-Fructose 6-phosphate (R13199, EC 5.3.1.9). Catalysed by glucose-6-phosphate isomerase: pgi (ACQUFY_10265).
(10) alpha-D-Glucose 6-phosphate <=> beta-D-Glucose 6-phosphate (R02739, EC 5.3.1.9). Catalysed by glucose-6-phosphate isomerase: pgi.

[PreQ1 biosynthesis, GTP => 7-Aminomethyl-7-deazaguanine (module M00988, partly present)]
(1) GTP <=> Formamidopyrimidine nucleoside triphosphate. GTP + H2O <=> Formamidopyrimidine nucleoside triphosphate (R00428, EC 3.5.4.16). Catalysed by GTP cyclohydrolase IA: folE (ACQUFY_19020).
(2) Formamidopyrimidine nucleoside triphosphate <=> 2,5-Diaminopyrimidine nucleoside triphosphate. Formamidopyrimidine nucleoside triphosphate + H2O <=> 2,5-Diaminopyrimidine nucleoside triphosphate + Formate (R05046, EC 3.5.4.16). Catalysed by GTP cyclohydrolase IA: folE.
(3) 2,5-Diaminopyrimidine nucleoside triphosphate <=> 2,5-Diamino-6-(5'-triphosphoryl-3',4'-trihydroxy-2'-oxopentyl)-amino-4-oxopyrimidine (R05048, EC 3.5.4.16). Catalysed by GTP cyclohydrolase IA: folE.
(4) 2,5-Diamino-6-(5'-triphosphoryl-3',4'-trihydroxy-2'-oxopentyl)-amino-4-oxopyrimidine <=> 7,8-Dihydroneopterin 3'-triphosphate. 7,8-Dihydroneopterin 3'-triphosphate + H2O <=> 2,5-Diamino-6-(5'-triphosphoryl-3',4'-trihydroxy-2'-oxopentyl)-amino-4-oxopyrimidine (R04639, EC 3.5.4.16). Catalysed by GTP cyclohydrolase IA: folE.
(5) 7,8-Dihydroneopterin 3'-triphosphate <=> 6-Carboxy-5,6,7,8-tetrahydropterin. 7,8-Dihydroneopterin 3'-triphosphate + H2O <=> 6-Carboxy-5,6,7,8-tetrahydropterin + Acetaldehyde + Triphosphate (R09959, EC 4.1.2.50). Catalysed by 6-pyruvoyltetrahydropterin/6-carboxytetrahydropterin synthase: queD (ACQUFY_02170).
(6) 6-Carboxy-5,6,7,8-tetrahydropterin <=> 7-Carboxy-7-carbaguanine. 6-Carboxy-5,6,7,8-tetrahydropterin <=> 7-Carboxy-7-carbaguanine + Ammonia (R10002, EC 4.3.99.3). Catalysed by 7-carboxy-7-deazaguanine synthase: queE (ACQUFY_02175).
(7) 7-Carboxy-7-carbaguanine <=> 7-Cyano-7-carbaguanine. Reaction R09978.
(8) 7-Cyano-7-carbaguanine <=> 7-Aminomethyl-7-carbaguanine. 7-Aminomethyl-7-carbaguanine + 2 NADP+ <=> 7-Cyano-7-carbaguanine + 2 NADPH + 2 H+ (R07605, EC 1.7.1.13). Catalysed by 7-cyano-7-deazaguanine reductase: queF (ACQUFY_15160).

[Lysine biosynthesis, succinyl-DAP pathway, aspartate => lysine (module M00016, partly present)]
(1) L-Aspartate <=> 4-Phospho-L-aspartate. Reaction R00480.
(2) 4-Phospho-L-aspartate <=> L-Aspartate 4-semialdehyde. L-Aspartate 4-semialdehyde + Orthophosphate + NADP+ <=> 4-Phospho-L-aspartate + NADPH + H+ (R02291, EC 1.2.1.11). Catalysed by aspartate-semialdehyde dehydrogenase: asd (ACQUFY_06910).
(3) L-Aspartate 4-semialdehyde <=> (2S,4S)-4-Hydroxy-2,3,4,5-tetrahydrodipicolinate. Reaction R10147.
(4) (2S,4S)-4-Hydroxy-2,3,4,5-tetrahydrodipicolinate <=> 2,3,4,5-Tetrahydrodipicolinate. 2,3,4,5-Tetrahydrodipicolinate + NAD+ + H2O <=> (2S,4S)-4-Hydroxy-2,3,4,5-tetrahydrodipicolinate + NADH + H+ (R04198, EC 1.17.1.8). Catalysed by 4-hydroxy-tetrahydrodipicolinate reductase: dapB (ACQUFY_14240). Alternatively: 2,3,4,5-Tetrahydrodipicolinate + NADP+ + H2O <=> (2S,4S)-4-Hydroxy-2,3,4,5-tetrahydrodipicolinate + NADPH + H+ (R04199, EC 1.17.1.8). Catalysed by 4-hydroxy-tetrahydrodipicolinate reductase: dapB.
(5) 2,3,4,5-Tetrahydrodipicolinate <=> N-Succinyl-2-L-amino-6-oxoheptanedioate. Succinyl-CoA + 2,3,4,5-Tetrahydrodipicolinate + H2O <=> CoA + N-Succinyl-2-L-amino-6-oxoheptanedioate (R04365, EC 2.3.1.117). Catalysed by 2,3,4,5-tetrahydropyridine-2,6-dicarboxylate N-succinyltransferase: dapD (ACQUFY_07830).
(6) N-Succinyl-2-L-amino-6-oxoheptanedioate <=> N-Succinyl-LL-2,6-diaminoheptanedioate. Reaction R04475.
(7) N-Succinyl-LL-2,6-diaminoheptanedioate <=> LL-2,6-Diaminoheptanedioate. N-Succinyl-LL-2,6-diaminoheptanedioate + H2O <=> Succinate + LL-2,6-Diaminoheptanedioate (R02734, EC 3.5.1.18). Catalysed by succinyl-diaminopimelate desuccinylase: dapE (ACQUFY_07820).
(8) LL-2,6-Diaminoheptanedioate <=> meso-2,6-Diaminoheptanedioate. Reaction R02735.
(9) meso-2,6-Diaminoheptanedioate <=> L-Lysine. meso-2,6-Diaminoheptanedioate <=> L-Lysine + CO2 (R00451, EC 4.1.1.20). Catalysed by diaminopimelate decarboxylase: lysA (ACQUFY_02950).

[KDO2-lipid A biosynthesis, Raetz pathway, LpxL-LpxM type (module M00060, partly present)]
(1) UDP-N-acetyl-alpha-D-glucosamine <=> UDP-3-O-(3-hydroxytetradecanoyl)-N-acetylglucosamine. (3R)-3-Hydroxytetradecanoyl-[acyl-carrier protein] + UDP-N-acetyl-alpha-D-glucosamine <=> Acyl-carrier protein + UDP-3-O-(3-hydroxytetradecanoyl)-N-acetylglucosamine (R04567, EC 2.3.1.129). Catalysed by UDP-N-acetylglucosamine acyltransferase: lpxA (ACQUFY_07935).
(2) UDP-3-O-(3-hydroxytetradecanoyl)-N-acetylglucosamine <=> UDP-3-O-(3-hydroxytetradecanoyl)-D-glucosamine. UDP-3-O-(3-hydroxytetradecanoyl)-N-acetylglucosamine + H2O <=> UDP-3-O-(3-hydroxytetradecanoyl)-D-glucosamine + Acetate (R04587, EC 3.5.1.108). Catalysed by UDP-3-O-[3-hydroxymyristoyl] N-acetylglucosamine deacetylase: lpxC (ACQUFY_04270).
(3) UDP-3-O-(3-hydroxytetradecanoyl)-D-glucosamine <=> UDP-2,3-bis(3-hydroxytetradecanoyl)glucosamine. Reaction R04550.
(4) UDP-2,3-bis(3-hydroxytetradecanoyl)glucosamine <=> Lipid X. UDP-2,3-bis(3-hydroxytetradecanoyl)glucosamine + H2O <=> UMP + Lipid X (R04549, EC 3.6.1.54). Catalysed by UDP-2,3-diacylglucosamine hydrolase: ACQUFY_08960.
(5) UDP-2,3-bis(3-hydroxytetradecanoyl)glucosamine + Lipid X <=> Lipid A disaccharide. UDP-2,3-bis(3-hydroxytetradecanoyl)glucosamine + Lipid X <=> UDP + Lipid A disaccharide (R04606, EC 2.4.1.182). Catalysed by lipid-A-disaccharide synthase: lpxB (ACQUFY_07940).
(6) Lipid A disaccharide <=> 2,3,2'3'-Tetrakis(3-hydroxytetradecanoyl)-D-glucosaminyl-1,6-beta-D-glucosamine 1,4'-bisphosphate. ATP + Lipid A disaccharide <=> ADP + 2,3,2'3'-Tetrakis(3-hydroxytetradecanoyl)-D-glucosaminyl-1,6-beta-D-glucosamine 1,4'-bisphosphate (R04657, EC 2.7.1.130). Catalysed by tetraacyldisaccharide 4'-kinase: lpxK (ACQUFY_13825).
(7) 2,3,2'3'-Tetrakis(3-hydroxytetradecanoyl)-D-glucosaminyl-1,6-beta-D-glucosamine 1,4'-bisphosphate <=> 3-Deoxy-D-manno-octulosonyl-lipid IV(A). Reaction R04658.
(8) 3-Deoxy-D-manno-octulosonyl-lipid IV(A) <=> KDO2-lipid IVA. Reaction R05074.
(9) KDO2-lipid IVA <=> Lauroyl-KDO2-lipid IV(A). Reaction R05146.
(10) Lauroyl-KDO2-lipid IV(A) <=> KDO2-lipid A. Reaction R05075.

[Pimeloyl-ACP biosynthesis, BioC-BioH pathway, malonyl-ACP => pimeloyl-ACP (module M00572, partly present)]
(1) Malonyl-[acyl-carrier protein] <=> Malonyl-[acp] methyl ester. S-Adenosyl-L-methionine + Malonyl-[acyl-carrier protein] <=> S-Adenosyl-L-homocysteine + Malonyl-[acp] methyl ester (R09543, EC 2.1.1.197). Catalysed by malonyl-CoA O-methyltransferase: ACQUFY_15680.
(2) Malonyl-[acp] methyl ester <=> 3-Ketoglutaryl-[acp] methyl ester. Malonyl-[acp] methyl ester + Malonyl-[acyl-carrier protein] <=> 3-Ketoglutaryl-[acp] methyl ester + CO2 + Acyl-carrier protein (R10115, EC 2.3.1.179). Catalysed by 3-oxoacyl-[acyl-carrier-protein] synthase II: fabF.
(3) 3-Ketoglutaryl-[acp] methyl ester <=> 3-Hydroxyglutaryl-[acp] methyl ester. Reaction R10116.
(4) 3-Hydroxyglutaryl-[acp] methyl ester <=> Enoylglutaryl-[acp] methyl ester. Reaction R10117.
(5) Enoylglutaryl-[acp] methyl ester <=> Glutaryl-[acp] methyl ester. Enoylglutaryl-[acp] methyl ester + NADPH + H+ <=> Glutaryl-[acp] methyl ester + NADP+ (R10118, EC 1.3.1.10). Catalysed by enoyl-[acyl-carrier protein] reductase I: fabI.
(6) Glutaryl-[acp] methyl ester <=> 3-Ketopimeloyl-[acp] methyl ester. Glutaryl-[acp] methyl ester + Malonyl-[acyl-carrier protein] <=> 3-Ketopimeloyl-[acp] methyl ester + CO2 + Acyl-carrier protein (R10119, EC 2.3.1.179). Catalysed by 3-oxoacyl-[acyl-carrier-protein] synthase II: fabF.
(7) 3-Ketopimeloyl-[acp] methyl ester <=> 3-Hydroxypimeloyl-[acp] methyl ester. Reaction R10120.
(8) 3-Hydroxypimeloyl-[acp] methyl ester <=> Enoylpimeloyl-[acp] methyl ester. Reaction R10121.
(9) Enoylpimeloyl-[acp] methyl ester <=> Pimeloyl-[acyl-carrier protein] methyl ester. Enoylpimeloyl-[acp] methyl ester + NADPH + H+ <=> Pimeloyl-[acyl-carrier protein] methyl ester + NADP+ (R10122, EC 1.3.1.10). Catalysed by enoyl-[acyl-carrier protein] reductase I: fabI.
(10) Pimeloyl-[acyl-carrier protein] methyl ester <=> Pimeloyl-[acyl-carrier protein]. Reaction R09725.

[Shikimate pathway, phosphoenolpyruvate + erythrose-4P => chorismate (module M00022, partly present)]
(1) Phosphoenolpyruvate + D-Erythrose 4-phosphate <=> 2-Dehydro-3-deoxy-D-arabino-heptonate 7-phosphate. Phosphoenolpyruvate + D-Erythrose 4-phosphate + H2O <=> 2-Dehydro-3-deoxy-D-arabino-heptonate 7-phosphate + Orthophosphate (R01826, EC 2.5.1.54). Catalysed by 3-deoxy-7-phosphoheptulonate synthase: aroG (ACQUFY_14035).
(2) 2-Dehydro-3-deoxy-D-arabino-heptonate 7-phosphate <=> 3-Dehydroquinate. 2-Dehydro-3-deoxy-D-arabino-heptonate 7-phosphate <=> 3-Dehydroquinate + Orthophosphate (R03083, EC 4.2.3.4). Catalysed by 3-dehydroquinate synthase: aroB (ACQUFY_03000).
(3) 3-Dehydroquinate <=> 3-Dehydroshikimate. Reaction R03084.
(4) 3-Dehydroshikimate <=> Shikimate. Reaction R02413.
(5) Shikimate <=> Shikimate 3-phosphate. Reaction R02412.
(6) Shikimate 3-phosphate <=> 5-O-(1-Carboxyvinyl)-3-phosphoshikimate. Phosphoenolpyruvate + Shikimate 3-phosphate <=> Orthophosphate + 5-O-(1-Carboxyvinyl)-3-phosphoshikimate (R03460, EC 2.5.1.19). Catalysed by 3-phosphoshikimate 1-carboxyvinyltransferase: aroA (ACQUFY_13165).
(7) 5-O-(1-Carboxyvinyl)-3-phosphoshikimate <=> Chorismate. 5-O-(1-Carboxyvinyl)-3-phosphoshikimate <=> Chorismate + Orthophosphate (R01714, EC 4.2.3.5). Catalysed by chorismate synthase: aroC (ACQUFY_06225).

[Deoxyribonucleotide biosynthesis, ADP/GDP/CDP/UDP => dATP/dGTP/dCTP/dUTP (module M00053, partly present)]
(1) ADP <=> dADP. Reaction R02017.
(2) dADP <=> dATP. ATP + dADP <=> ADP + dATP (R01137, EC 2.7.4.6). Catalysed by nucleoside-diphosphate kinase: ndk.
(3) New starting compound: GDP <=> dGDP. Reaction R02019.
(4) dGDP <=> dGTP. ATP + dGDP <=> ADP + dGTP (R01857, EC 2.7.4.6). Catalysed by nucleoside-diphosphate kinase: ndk.
(5) New starting compound: CDP <=> dCDP. Reaction R02024.
(6) dCDP <=> dCTP. ATP + dCDP <=> ADP + dCTP (R02326, EC 2.7.4.6). Catalysed by nucleoside-diphosphate kinase: ndk.
(7) New starting compound: UDP <=> dUDP. Reaction R02018.
(8) dUDP <=> dUTP. Reaction R02331 (ndk), as in step 2 of module M00938.

[Pantothenate biosynthesis, valine/L-aspartate => pantothenate (module M00119, partly present)]
(1) L-Valine <=> 3-Methyl-2-oxobutanoic acid. Reaction R01214 (ACQUFY_18150), as in step 5 of module M00019.
(2) 3-Methyl-2-oxobutanoic acid <=> 2-Dehydropantoate. 5,10-Methylenetetrahydrofolate + 3-Methyl-2-oxobutanoic acid + H2O <=> Tetrahydrofolate + 2-Dehydropantoate (R01226, EC 2.1.2.11). Catalysed by 3-methyl-2-oxobutanoate hydroxymethyltransferase: panB (ACQUFY_13970).
(3) 2-Dehydropantoate <=> (R)-Pantoate. Reaction R02472.
(4) New starting compound: L-Aspartate <=> beta-Alanine. L-Aspartate <=> beta-Alanine + CO2 (R00489, EC 4.1.1.11). Catalysed by aspartate 1-decarboxylase: panD (ACQUFY_14510).
(5) (R)-Pantoate + beta-Alanine <=> Pantothenate. ATP + (R)-Pantoate + beta-Alanine <=> AMP + Diphosphate + Pantothenate (R02473, EC 6.3.2.1). Catalysed by pantoate--beta-alanine ligase: panC (ACQUFY_14505).

[Pyridoxal phosphate biosynthesis, erythrose-4P => pyridoxal-P (module M00124, partly present)]
(1) D-Erythrose 4-phosphate <=> 4-Phospho-D-erythronate. Reaction R01825.
(2) 4-Phospho-D-erythronate <=> 2-Oxo-3-hydroxy-4-phosphobutanoate. Reaction R04210.
(3) 2-Oxo-3-hydroxy-4-phosphobutanoate <=> O-Phospho-4-hydroxy-L-threonine. O-Phospho-4-hydroxy-L-threonine + 2-Oxoglutarate <=> 2-Oxo-3-hydroxy-4-phosphobutanoate + L-Glutamate (R05085, EC 2.6.1.52). Catalysed by phosphoserine aminotransferase: serC (ACQUFY_13180).
(4) O-Phospho-4-hydroxy-L-threonine <=> 2-Amino-3-oxo-4-phosphonooxybutyrate. O-Phospho-4-hydroxy-L-threonine + NAD+ <=> 2-Amino-3-oxo-4-phosphonooxybutyrate + NADH + H+ (R05681, EC 1.1.1.262). Catalysed by 4-hydroxythreonine-4-phosphate dehydrogenase: pdxA (ACQUFY_14870).
(5) 2-Amino-3-oxo-4-phosphonooxybutyrate <=> 3-Amino-2-oxopropyl phosphate. 2-Amino-3-oxo-4-phosphonooxybutyrate <=> 3-Amino-2-oxopropyl phosphate + CO2 (R07406, EC 1.1.1.262). Catalysed by 4-hydroxythreonine-4-phosphate dehydrogenase: pdxA.
(6) 3-Amino-2-oxopropyl phosphate <=> Pyridoxine phosphate. 3-Amino-2-oxopropyl phosphate + 1-Deoxy-D-xylulose 5-phosphate <=> Pyridoxine phosphate + Orthophosphate + 2 H2O (R05838, EC 2.6.99.2). Catalysed by pyridoxine 5-phosphate synthase: pdxJ (ACQUFY_12425).
(7) Pyridoxine phosphate <=> Pyridoxal phosphate. Reaction R00278.

[Trehalose biosynthesis, D-glucose-1P => trehalose (module M00565, partly present)]
(1) D-Glucose 1-phosphate <=> ADP-glucose. Reaction R00948.
(2) ADP-glucose <=> Amylose. ADP-glucose + Amylose <=> ADP + Amylose (R02421, EC 2.4.1.21). Catalysed by starch synthase: glgA (ACQUFY_07065).
(3) Amylose <=> Starch. Reaction R02110.
(4) Starch <=> Maltodextrin. Starch + n H2O <=> (n+1) Maltodextrin (R11261, EC 3.2.1.68). Catalysed by isoamylase: glgX (ACQUFY_07035), glgX (ACQUFY_09880).
(5) Maltodextrin <=> 1-alpha-D-[(1->4)-alpha-D-Glucosyl](n-1)-alpha-D-glucopyranoside (R01824, EC 5.4.99.15). Catalysed by (1->4)-alpha-D-glucan 1-alpha-D-glucosylmutase: treY (ACQUFY_07020).
(6) 1-alpha-D-[(1->4)-alpha-D-Glucosyl](n-1)-alpha-D-glucopyranoside <=> alpha,alpha-Trehalose. 1-alpha-D-[(1->4)-alpha-D-Glucosyl](n-1)-alpha-D-glucopyranoside + H2O <=> alpha,alpha-Trehalose + Maltodextrin (R11256, EC 3.2.1.141). Catalysed by maltooligosyltrehalose trehalohydrolase: treZ (ACQUFY_07030).

[Molybdenum cofactor biosynthesis, GTP => molybdenum cofactor (module M00880, partly present)]
(1) GTP <=> (8S)-3',8-Cyclo-7,8-dihydroguanosine 5'-triphosphate. GTP + S-Adenosyl-L-methionine + Reduced acceptor <=> (8S)-3',8-Cyclo-7,8-dihydroguanosine 5'-triphosphate + 5'-Deoxyadenosine + L-Methionine + Acceptor (R09394, EC 4.1.99.22). Catalysed by GTP 3',8-cyclase: moaA (ACQUFY_12555).
(2) (8S)-3',8-Cyclo-7,8-dihydroguanosine 5'-triphosphate <=> Precursor Z. (8S)-3',8-Cyclo-7,8-dihydroguanosine 5'-triphosphate + H2O <=> Precursor Z + Diphosphate (R11372, EC 4.6.1.17). Catalysed by cyclic pyranopterin monophosphate synthase: moaC (ACQUFY_04815).
(3) Precursor Z <=> Molybdopterin. Precursor Z + 2 Thiocarboxy-[sulfur-carrier protein] <=> Molybdopterin + 2 Sulfur-carrier protein (R09395, EC 2.8.1.12). Catalysed by molybdopterin synthase catalytic subunit: moaE (ACQUFY_07715).
(4) Molybdopterin <=> Adenylated molybdopterin. ATP + Molybdopterin <=> Diphosphate + Adenylated molybdopterin (R09726, EC 2.7.7.75). Catalysed by molybdopterin adenylyltransferase: mog (ACQUFY_13010).
(5) Adenylated molybdopterin <=> Molybdoenzyme molybdenum cofactor. Reaction R09735.

[Proline metabolism (module M00972, partly present)]
(1) L-Ornithine <=> L-Glutamate 5-semialdehyde. L-Ornithine + 2-Oxoglutarate <=> L-Glutamate 5-semialdehyde + L-Glutamate (R00667, EC 2.6.1.13). Catalysed by ornithine--oxo-acid transaminase: rocD (ACQUFY_01025).
(2) L-Glutamate 5-semialdehyde <=> (S)-1-Pyrroline-5-carboxylate. L-Glutamate 5-semialdehyde <=> (S)-1-Pyrroline-5-carboxylate + H2O (R03314). Non-enzymatic.
(3) (S)-1-Pyrroline-5-carboxylate <=> L-Proline. L-Proline + NAD+ <=> (S)-1-Pyrroline-5-carboxylate + NADH + H+ (R01248, EC 1.5.1.2). Catalysed by pyrroline-5-carboxylate reductase: proC (ACQUFY_00800). Alternatively: L-Proline + NADP+ <=> (S)-1-Pyrroline-5-carboxylate + NADPH + H+ (R01251, EC 1.5.1.2). Catalysed by pyrroline-5-carboxylate reductase: proC.
(4) L-Proline <=> (S)-1-Pyrroline-5-carboxylate. Reaction R01253 (putA), as in step 1 of module M00970.

[Ornithine-ammonia cycle (module M00978, partly present)]
(1) Ammonia <=> L-Glutamine. ATP + L-Glutamate + Ammonia <=> ADP + Orthophosphate + L-Glutamine (R00253, EC 6.3.1.2). Catalysed by glutamine synthetase: glnA (ACQUFY_07465).
(2) L-Glutamine <=> Carbamoyl phosphate. 2 ATP + L-Glutamine + HCO3- + H2O <=> 2 ADP + Orthophosphate + L-Glutamate + Carbamoyl phosphate (R00575, EC 6.3.5.5). Catalysed by carbamoyl-phosphate synthase large subunit: carB (ACQUFY_06055); carbamoyl-phosphate synthase small subunit: carA (ACQUFY_06050).
(3) Carbamoyl phosphate <=> L-Citrulline. Carbamoyl phosphate + L-Ornithine <=> Orthophosphate + L-Citrulline (R01398, EC 2.1.3.3). Catalysed by ornithine carbamoyltransferase: argF (ACQUFY_13875).
(4) L-Citrulline <=> N-(L-Arginino)succinate. Reaction R01954.
(5) N-(L-Arginino)succinate <=> L-Arginine. N-(L-Arginino)succinate <=> Fumarate + L-Arginine (R01086, EC 4.3.2.1). Catalysed by argininosuccinate lyase: argH (ACQUFY_14430).
(6) L-Arginine <=> CO2 + Ammonia. Reaction R13308.

[Ornithine biosynthesis, glutamate => ornithine (module M00028, partly present)]
(1) L-Glutamate <=> N-Acetyl-L-glutamate. Acetyl-CoA + L-Glutamate <=> CoA + N-Acetyl-L-glutamate (R00259, EC 2.3.1.1). Catalysed by amino-acid N-acetyltransferase: argA (ACQUFY_07440).
(2) N-Acetyl-L-glutamate <=> N-Acetyl-L-glutamate 5-phosphate. ATP + N-Acetyl-L-glutamate <=> ADP + N-Acetyl-L-glutamate 5-phosphate (R02649, EC 2.7.2.8). Catalysed by acetylglutamate kinase: argB (ACQUFY_02085).
(3) N-Acetyl-L-glutamate 5-phosphate <=> N-Acetyl-L-glutamate 5-semialdehyde. N-Acetyl-L-glutamate 5-semialdehyde + Orthophosphate + NADP+ <=> N-Acetyl-L-glutamate 5-phosphate + NADPH + H+ (R03443, EC 1.2.1.38). Catalysed by N-acetyl-gamma-glutamyl-phosphate reductase: argC (ACQUFY_15850).
(4) N-Acetyl-L-glutamate 5-semialdehyde <=> N-Acetylornithine. Reaction R02283.
(5) N-Acetylornithine <=> L-Ornithine. Reaction R00669 or R02282.

[Guanine ribonucleotide biosynthesis, IMP => GDP,GTP (module M00050, partly present)]
(1) IMP <=> Xanthosine 5'-phosphate. Reaction R01130.
(2) Xanthosine 5'-phosphate <=> GMP. ATP + Xanthosine 5'-phosphate + Ammonia <=> AMP + Diphosphate + GMP (R01230, EC 6.3.5.2). Catalysed by GMP synthase (glutamine-hydrolysing): guaA (ACQUFY_08005). Alternatively: ATP + Xanthosine 5'-phosphate + L-Glutamine + H2O <=> AMP + Diphosphate + GMP + L-Glutamate (R01231, EC 6.3.5.2). Catalysed by GMP synthase (glutamine-hydrolysing): guaA.
(3) GMP <=> GDP. Reaction R00332.
(4) GDP <=> GTP. ATP + GDP <=> ADP + GTP (R00330, EC 2.7.4.6). Catalysed by nucleoside-diphosphate kinase: ndk.

[C1-unit interconversion, prokaryotes (module M00140, partly present)]
(1) Tetrahydrofolate <=> 5,10-Methylenetetrahydrofolate. 5,10-Methylenetetrahydrofolate + Glycine + H2O <=> Tetrahydrofolate + L-Serine (R00945, EC 2.1.2.1). Catalysed by glycine hydroxymethyltransferase: glyA (ACQUFY_12375).
(2) 5,10-Methylenetetrahydrofolate <=> 5,10-Methenyltetrahydrofolate. 5,10-Methylenetetrahydrofolate + NADP+ <=> 5,10-Methenyltetrahydrofolate + NADPH (R01220, EC 1.5.1.5). Catalysed by methylenetetrahydrofolate dehydrogenase (NADP+) / methenyltetrahydrofolate cyclohydrolase: folD (ACQUFY_09070).
(3) 5,10-Methenyltetrahydrofolate <=> 10-Formyltetrahydrofolate. 5,10-Methenyltetrahydrofolate + H2O <=> 10-Formyltetrahydrofolate + H+ (R01655, EC 3.5.4.9). Catalysed by methylenetetrahydrofolate dehydrogenase (NADP+) / methenyltetrahydrofolate cyclohydrolase: folD.
(4) 10-Formyltetrahydrofolate <=> Tetrahydrofolate. Reaction R00943.

[Threonine biosynthesis, aspartate => homoserine => threonine (module M00018, partly present)]
(1) L-Aspartate <=> 4-Phospho-L-aspartate. Reaction R00480.
(2) 4-Phospho-L-aspartate <=> L-Aspartate 4-semialdehyde. Reaction R02291 (asd), as in step 2 of module M00016.
(3) L-Aspartate 4-semialdehyde <=> L-Homoserine. Reaction R01773 or R01775.
(4) L-Homoserine <=> O-Phospho-L-homoserine. ATP + L-Homoserine <=> ADP + O-Phospho-L-homoserine (R01771, EC 2.7.1.39). Catalysed by phosphoserine / homoserine phosphotransferase: thrH (ACQUFY_05705).
